Carbon metabolism - Pontibacillus sp. HMF3514
KEGG pathway pof01200
Organism: Pontibacillus sp. HMF3514 (Prokaryotes > Bacteria > Bacilli > Pontibacillus)
Derived from the reference map by orthology, which does not show that the pathway is active here.
Class: Pathway map

Carbon metabolism is the most basic aspect of life. This map presents an overall view of central carbon metabolism, where the number of carbons is shown for each compound denoted by a circle, excluding a cofactor (CoA, CoM, THF, or THMPT) that is replaced by an asterisk. The map contains carbon utilization pathways of glycolysis (map00010), pentose phosphate pathway (map00030), and citrate cycle (map00020), and six known carbon fixation pathways (map00710 and map00720) as well as some pathways of methane metabolism (map00680). The six carbon fixation pathways are: (1) reductive pentose phosphate cycle (Calvin cycle) in plants and cyanobacteria that perform oxygenic photosynthesis, (2) reductive citrate cycle in photosynthetic green sulfur bacteria and some chemolithoautotrophs, (3) 3-hydroxypropionate bi-cycle in photosynthetic green nonsulfur bacteria, two variants of 4-hydroxybutyrate pathways in Crenarchaeota called (4) hydroxypropionate-hydroxybutyrate cycle and (5) dicarboxylate-hydroxybutyrate cycle, and (6) reductive acetyl-CoA pathway in methanogenic bacteria.

Glycolysis (Embden-Meyerhof pathway), glucose => pyruvate (module M00001, complete in this genome):
Step 1: alpha-D-Glucose => alpha-D-Glucose 6-phosphate. ATP + alpha-D-Glucose <=> ADP + alpha-D-Glucose 6-phosphate (R01786, EC 2.7.1.2). Catalysed by glucokinase: GS400_13410, GS400_19470.
Step 2: alpha-D-Glucose 6-phosphate <=> D-Fructose 6-phosphate (R13199, EC 5.3.1.9). Catalysed by glucose-6-phosphate isomerase: GS400_15780.
Step 3: D-Fructose 6-phosphate => D-Fructose 1,6-bisphosphate. ATP + D-Fructose 6-phosphate <=> ADP + D-Fructose 1,6-bisphosphate (R00756, EC 2.7.1.11). Catalysed by 6-phosphofructokinase 1: pfkA (GS400_14920).
Step 4: D-Fructose 1,6-bisphosphate <=> Glycerone phosphate + D-Glyceraldehyde 3-phosphate (R01068, EC 4.1.2.13). Catalysed by fructose-bisphosphate aldolase, class I: GS400_02255; fructose-bisphosphate aldolase, class II: fba (GS400_18290).
Step 5: Glycerone phosphate <=> D-Glyceraldehyde 3-phosphate. D-Glyceraldehyde 3-phosphate <=> Glycerone phosphate (R01015, EC 5.3.1.1). Catalysed by triosephosphate isomerase (TIM): GS400_16530.
Step 6: D-Glyceraldehyde 3-phosphate <=> 3-Phospho-D-glyceroyl phosphate. D-Glyceraldehyde 3-phosphate + Orthophosphate + NAD+ <=> 3-Phospho-D-glyceroyl phosphate + NADH + H+ (R01061, EC 1.2.1.12, 1.2.1.59). Catalysed by glyceraldehyde 3-phosphate dehydrogenase (phosphorylating): gap (GS400_16540); glyceraldehyde-3-phosphate dehydrogenase (NAD(P)+) (phosphorylating): GS400_14835. Alternatively: D-Glyceraldehyde 3-phosphate + Orthophosphate + NADP+ <=> 3-Phospho-D-glyceroyl phosphate + NADPH + H+ (R01063, EC 1.2.1.59). Catalysed by glyceraldehyde-3-phosphate dehydrogenase (NAD(P)+) (phosphorylating): GS400_14835.
Step 7: 3-Phospho-D-glyceroyl phosphate <=> 3-Phospho-D-glycerate. ATP + 3-Phospho-D-glycerate <=> ADP + 3-Phospho-D-glyceroyl phosphate (R01512, EC 2.7.2.3). Catalysed by phosphoglycerate kinase: pgk (GS400_16535).
Step 8: 3-Phospho-D-glycerate <=> 2-Phospho-D-glycerate. 2-Phospho-D-glycerate <=> 3-Phospho-D-glycerate (R01518, EC 5.4.2.11, 5.4.2.12). Catalysed by 2,3-bisphosphoglycerate-dependent phosphoglycerate mutase: GS400_01985, GS400_05615, GS400_10460, GS400_12255; 2,3-bisphosphoglycerate-independent phosphoglycerate mutase: GS400_16525.
Step 9: 2-Phospho-D-glycerate <=> Phosphoenolpyruvate. 2-Phospho-D-glycerate <=> Phosphoenolpyruvate + H2O (R00658, EC 4.2.1.11). Catalysed by enolase 1/2/3: GS400_16520.
Step 10: Phosphoenolpyruvate => Pyruvate. ATP + Pyruvate <=> ADP + Phosphoenolpyruvate (R00200, EC 2.7.1.40). Catalysed by pyruvate kinase: pyk (GS400_14915).

Citrate cycle (TCA cycle, Krebs cycle) (module M00009, complete in this genome):
Step 1: Acetyl-CoA + Oxaloacetate <=> Citrate. Citrate + CoA <=> Acetyl-CoA + H2O + Oxaloacetate (R00351, EC 2.3.3.1, 2.3.3.5). Catalysed by citrate synthase: GS400_12090, citZ (GS400_14900).
Step 2: Citrate => Isocitrate. Citrate <=> cis-Aconitate + H2O (R01325, EC 4.2.1.3). Catalysed by aconitate hydratase: GS400_07290, acnA (GS400_09785). Then: Isocitrate <=> cis-Aconitate + H2O (R01900, EC 4.2.1.3). Catalysed by aconitate hydratase: GS400_07290, acnA. Alternatively: Citrate <=> Isocitrate (R01324, EC 4.2.1.3). Catalysed by aconitate hydratase: GS400_07290, acnA.
Step 3: Isocitrate => 2-Oxoglutarate. Isocitrate + NADP+ <=> Oxalosuccinate + NADPH + H+ (R01899, EC 1.1.1.42). Catalysed by isocitrate dehydrogenase: GS400_14895. Then: Oxalosuccinate <=> 2-Oxoglutarate + CO2 (R00268, EC 1.1.1.42). Catalysed by isocitrate dehydrogenase: GS400_14895. Alternatively: Isocitrate + NADP+ <=> 2-Oxoglutarate + CO2 + NADPH + H+ (R00267, EC 1.1.1.42). Catalysed by isocitrate dehydrogenase: GS400_14895.
Step 4: 2-Oxoglutarate + Enzyme N6-(lipoyl)lysine => [Dihydrolipoyllysine-residue succinyltransferase] S-succinyldihydrolipoyllysine. 2-Oxoglutarate + Thiamin diphosphate <=> 3-Carboxy-1-hydroxypropyl-ThPP + CO2 (R00621, EC 1.2.4.2). Catalysed by 2-oxoglutarate dehydrogenase E1 component: GS400_03655. Then: 3-Carboxy-1-hydroxypropyl-ThPP + Enzyme N6-(lipoyl)lysine <=> [Dihydrolipoyllysine-residue succinyltransferase] S-succinyldihydrolipoyllysine + Thiamin diphosphate (R03316, EC 1.2.4.2). Catalysed by 2-oxoglutarate dehydrogenase E1 component: GS400_03655. Alternatively: 2-Oxoglutarate + Enzyme N6-(lipoyl)lysine <=> [Dihydrolipoyllysine-residue succinyltransferase] S-succinyldihydrolipoyllysine + CO2 (R01700, EC 1.2.4.2). Catalysed by 2-oxoglutarate dehydrogenase E1 component: GS400_03655.
Step 5: [Dihydrolipoyllysine-residue succinyltransferase] S-succinyldihydrolipoyllysine => Succinyl-CoA + Enzyme N6-(dihydrolipoyl)lysine. Succinyl-CoA + Enzyme N6-(dihydrolipoyl)lysine <=> CoA + [Dihydrolipoyllysine-residue succinyltransferase] S-succinyldihydrolipoyllysine (R02570, EC 2.3.1.61). Catalysed by 2-oxoglutarate dehydrogenase E2 component (dihydrolipoamide succinyltransferase): odhB (GS400_03660).
Step 6: Enzyme N6-(dihydrolipoyl)lysine => Enzyme N6-(lipoyl)lysine. Enzyme N6-(dihydrolipoyl)lysine + NAD+ <=> Enzyme N6-(lipoyl)lysine + NADH + H+ (R07618, EC 1.8.1.4). Catalysed by dihydrolipoyl dehydrogenase: lpdA (GS400_08325), lpdA (GS400_11765), lpdA (GS400_13040).
- Alternative to steps 4-5: 2-Oxoglutarate <=> Succinyl-CoA. 2 Reduced ferredoxin + Succinyl-CoA + CO2 + 2 H+ <=> 2 Oxidized ferredoxin + 2-Oxoglutarate + CoA (R01197, EC 1.2.7.11, 1.2.7.3). Catalysed by 2-oxoglutarate/2-oxoacid ferredoxin oxidoreductase subunit alpha: GS400_09580; 2-oxoglutarate/2-oxoacid ferredoxin oxidoreductase subunit beta: GS400_09585.
Step 7: Succinyl-CoA <=> Succinate. ATP + Succinate + CoA <=> ADP + Orthophosphate + Succinyl-CoA (R00405, EC 6.2.1.5). Catalysed by succinyl-CoA synthetase alpha subunit: sucD (GS400_09105); succinyl-CoA synthetase beta subunit: sucC (GS400_09100).
Step 8: Succinate <=> Fumarate. Quinone + Succinate <=> Hydroquinone + Fumarate (R02164, EC 1.3.5.1). Catalysed by succinate dehydrogenase flavoprotein subunit: sdhA (GS400_14655); succinate dehydrogenase iron-sulfur subunit: sdhB (GS400_14650); succinate dehydrogenase cytochrome b subunit: GS400_14660.
Step 9: Fumarate <=> (S)-Malate. (S)-Malate <=> Fumarate + H2O (R01082, EC 4.2.1.2). Catalysed by fumarate hydratase, class II: fumC (GS400_04390).
Step 10: (S)-Malate => Oxaloacetate. (S)-Malate + NAD+ <=> Oxaloacetate + NADH + H+ (R00342, EC 1.1.1.37). Catalysed by malate dehydrogenase: mdh (GS400_14890). Alternatively: (S)-Malate + Quinone <=> Oxaloacetate + Hydroquinone (R00361, EC 1.1.5.4). Catalysed by malate dehydrogenase (quinone): GS400_19705.

Pentose phosphate pathway, non-oxidative phase, fructose-6P => ribose-5P (module M00007, complete in this genome):
Step 1: D-Fructose 6-phosphate + D-Glyceraldehyde 3-phosphate <=> D-Erythrose 4-phosphate + D-Xylulose 5-phosphate (R01067, EC 2.2.1.1). Catalysed by transketolase: tkt (GS400_09695).
Step 2: D-Erythrose 4-phosphate + D-Fructose 6-phosphate <=> Sedoheptulose 7-phosphate + D-Glyceraldehyde 3-phosphate. Sedoheptulose 7-phosphate + D-Glyceraldehyde 3-phosphate <=> D-Erythrose 4-phosphate + D-Fructose 6-phosphate (R08575, EC 2.2.1.2). Catalysed by transaldolase: fsa (GS400_18285).
Step 3: Sedoheptulose 7-phosphate + D-Glyceraldehyde 3-phosphate <=> D-Ribose 5-phosphate + D-Xylulose 5-phosphate (R01641, EC 2.2.1.1). Catalysed by transketolase: tkt.
Step 4: D-Xylulose 5-phosphate <=> D-Ribulose 5-phosphate. D-Ribulose 5-phosphate <=> D-Xylulose 5-phosphate (R01529, EC 5.1.3.1). Catalysed by ribulose-phosphate 3-epimerase: GS400_02160, GS400_08940.
Step 5: D-Ribulose 5-phosphate <=> D-Ribose 5-phosphate. D-Ribose 5-phosphate <=> D-Ribulose 5-phosphate (R01056, EC 5.3.1.6). Catalysed by ribose 5-phosphate isomerase B: rpiB (GS400_18085).

Glyoxylate cycle (module M00012, complete in this genome):
Step 1: Acetyl-CoA + Oxaloacetate <=> Citrate. Reaction R00351 (GS400_12090, citZ), as in step 1 of module M00009.
Step 2: Citrate => cis-Aconitate. Reaction R01325 (GS400_07290, acnA), as in step 2 of module M00009.
Step 3: cis-Aconitate => Isocitrate. Reaction R01900 (GS400_07290, acnA), as in step 2 of module M00009.
Step 4: Isocitrate => Glyoxylate. Isocitrate <=> Succinate + Glyoxylate (R00479, EC 4.1.3.1). Catalysed by isocitrate/methylisocitrate lyase: aceA (GS400_02085).
Step 5: Acetyl-CoA + Glyoxylate <=> (S)-Malate. (S)-Malate + CoA <=> Acetyl-CoA + H2O + Glyoxylate (R00472, EC 2.3.3.9). Catalysed by malate synthase: aceB (GS400_02090).
Step 6: (S)-Malate <=> Oxaloacetate. Reaction R00342 (mdh), as in step 10 of module M00009.

Glycine cleavage system (module M00621, complete in this genome):
Step 1: Glycine + Lipoylprotein <=> [Protein]-S8-aminomethyldihydrolipoyllysine + CO2 (R03425, EC 1.4.4.2). Catalysed by glycine cleavage system P protein (glycine dehydrogenase) subunit 1: GS400_13285; glycine cleavage system P protein (glycine dehydrogenase) subunit 2: GS400_13280.
Step 2: [Protein]-S8-aminomethyldihydrolipoyllysine + Tetrahydrofolate <=> Dihydrolipoylprotein + 5,10-Methylenetetrahydrofolate + Ammonia (R04125, EC 2.1.2.10). Catalysed by glycine cleavage system T protein (aminomethyltransferase): gcvT (GS400_13290).
Step 3: Dihydrolipoylprotein => Lipoylprotein. Dihydrolipoylprotein + NAD+ <=> Lipoylprotein + NADH + H+ (R03815, EC 1.8.1.4). Catalysed by dihydrolipoyl dehydrogenase: lpdA.
Step 4: From the substrate of step 2: Glycine + Tetrahydrofolate => Ammonia + 5,10-Methylenetetrahydrofolate. Glycine + Tetrahydrofolate + NAD+ <=> 5,10-Methylenetetrahydrofolate + Ammonia + CO2 + NADH + H+ (R01221, EC 1.4.1.27). Catalysed by glycine cleavage system P protein (glycine dehydrogenase) subunit 1: GS400_13285; glycine cleavage system P protein (glycine dehydrogenase) subunit 2: GS400_13280; dihydrolipoyl dehydrogenase: lpdA; glycine cleavage system T protein (aminomethyltransferase): gcvT; glycine cleavage system H protein: gcvH (GS400_16100).

Serine biosynthesis, glycerate-3P => serine (module M00020, complete in this genome):
Step 1: 3-Phospho-D-glycerate => 3-Phosphonooxypyruvate. 3-Phospho-D-glycerate + NAD+ <=> 3-Phosphonooxypyruvate + NADH + H+ (R01513, EC 1.1.1.95). Catalysed by D-3-phosphoglycerate dehydrogenase / 2-oxoglutarate reductase: GS400_13265.
Step 2: 3-Phosphonooxypyruvate => O-Phospho-L-serine. O-Phospho-L-serine + 2-Oxoglutarate <=> 3-Phosphonooxypyruvate + L-Glutamate (R04173, EC 2.6.1.52). Catalysed by phosphoserine aminotransferase: serC (GS400_13270).
Step 3: O-Phospho-L-serine => L-Serine. O-Phospho-L-serine + H2O <=> L-Serine + Orthophosphate (R00582, EC 3.1.3.3). Catalysed by phosphoserine phosphatase: GS400_13260.

Cysteine biosynthesis, serine => cysteine (module M00021, complete in this genome):
Step 1: L-Serine => O-Acetyl-L-serine. L-Serine + Acetyl-CoA <=> O-Acetyl-L-serine + CoA (R00586, EC 2.3.1.30). Catalysed by serine O-acetyltransferase: cysE (GS400_00680).
Step 2: O-Acetyl-L-serine + Hydrogen sulfide => L-Cysteine. O-Acetyl-L-serine + Hydrogen sulfide <=> L-Cysteine + Acetate (R00897, EC 2.5.1.47). Catalysed by cysteine synthase: cysK (GS400_00515), cysK (GS400_19215).

Phosphate acetyltransferase-acetate kinase pathway, acetyl-CoA => acetate (module M00579, complete in this genome):
Step 1: Acetyl-CoA <=> Acetyl phosphate. Acetyl-CoA + Orthophosphate <=> CoA + Acetyl phosphate (R00230, EC 2.3.1.8). Catalysed by phosphate acetyltransferase: pta (GS400_18445).
Step 2: Acetyl phosphate <=> Acetate. ATP + Acetate <=> ADP + Acetyl phosphate (R00315, EC 2.7.2.1). Catalysed by acetate kinase: GS400_15070.

Reductive pentose phosphate cycle (Calvin cycle) (module M00165, partly present):
Step 1: CO2 + D-Ribulose 1,5-bisphosphate => 3-Phospho-D-glycerate. Reaction R00024. No gene is listed for this step.
Step 2: 3-Phospho-D-glycerate <=> 3-Phospho-D-glyceroyl phosphate. Reaction R01512 (pgk), as in step 7 of module M00001.
Step 3: 3-Phospho-D-glyceroyl phosphate <=> D-Glyceraldehyde 3-phosphate. Reaction R01061 (gap, GS400_14835), as in step 6 of module M00001. Alternatively: Reaction R01063 (GS400_14835), as in step 6 of module M00001.
Step 4: D-Glyceraldehyde 3-phosphate <=> Glycerone phosphate. Reaction R01015 (GS400_16530), as in step 5 of module M00001.
Step 5: D-Glyceraldehyde 3-phosphate + Glycerone phosphate <=> D-Fructose 1,6-bisphosphate. Reaction R01068 (GS400_02255, fba), as in step 4 of module M00001.
Step 6: D-Fructose 1,6-bisphosphate => D-Fructose 6-phosphate. D-Fructose 1,6-bisphosphate + H2O <=> D-Fructose 6-phosphate + Orthophosphate (R00762, EC 3.1.3.11). Catalysed by fructose-1,6-bisphosphatase II: glpX (GS400_15955), glpX (GS400_18275).
Step 7: D-Fructose 6-phosphate + D-Glyceraldehyde 3-phosphate <=> D-Erythrose 4-phosphate + D-Xylulose 5-phosphate. Reaction R01067 (tkt), as in step 1 of module M00007.
Step 8: D-Erythrose 4-phosphate + Glycerone phosphate => Sedoheptulose 1,7-bisphosphate. Sedoheptulose 1,7-bisphosphate <=> Glycerone phosphate + D-Erythrose 4-phosphate (R01829, EC 4.1.2.13). Catalysed by fructose-bisphosphate aldolase, class I: GS400_02255; fructose-bisphosphate aldolase, class II: fba.
Step 9: From the product of step 7: D-Erythrose 4-phosphate + D-Fructose 6-phosphate <=> Sedoheptulose 7-phosphate + D-Glyceraldehyde 3-phosphate. Reaction R08575 (fsa), as in step 2 of module M00007.
Step 10: From the product of step 8: Sedoheptulose 1,7-bisphosphate => Sedoheptulose 7-phosphate. Reaction R01845. No gene is listed for this step.
Step 11: Sedoheptulose 7-phosphate + D-Glyceraldehyde 3-phosphate <=> D-Ribose 5-phosphate + D-Xylulose 5-phosphate. Reaction R01641 (tkt), as in step 3 of module M00007.
Step 12: D-Ribose 5-phosphate <=> D-Ribulose 5-phosphate. Reaction R01056 (rpiB), as in step 5 of module M00007.
Step 13: From the product of step 11: D-Xylulose 5-phosphate <=> D-Ribulose 5-phosphate. Reaction R01529 (GS400_02160, GS400_08940), as in step 4 of module M00007.
Step 14: D-Ribulose 5-phosphate => D-Ribulose 1,5-bisphosphate. Reaction R01523. No gene is listed for this step.

Reductive citrate cycle (Arnon-Buchanan cycle) (module M00173, partly present):
Step 1: Acetyl-CoA <=> Pyruvate. 2 Reduced ferredoxin + Acetyl-CoA + CO2 + 2 H+ <=> 2 Oxidized ferredoxin + Pyruvate + CoA (R01196, EC 1.2.7.11). Catalysed by 2-oxoglutarate/2-oxoacid ferredoxin oxidoreductase subunit alpha: GS400_09580; 2-oxoglutarate/2-oxoacid ferredoxin oxidoreductase subunit beta: GS400_09585.
Step 2: Pyruvate => Phosphoenolpyruvate. Reaction R00199 or R00206. No gene is listed for this step.
Step 3: Phosphoenolpyruvate => Oxaloacetate. Reaction R00345. No gene is listed for this step.
- Alternative to steps 2-3: Pyruvate => Oxaloacetate. ATP + Pyruvate + HCO3- <=> ADP + Orthophosphate + Oxaloacetate (R00344, EC 6.4.1.1). Catalysed by pyruvate carboxylase: pyc (GS400_08460).
Step 4: Oxaloacetate <=> (S)-Malate. Reaction R00342 (mdh), as in step 10 of module M00009.
Step 5: (S)-Malate <=> Fumarate. Reaction R01082 (fumC), as in step 9 of module M00009.
Step 6: Fumarate <=> Succinate. Reaction R02164 (sdhA, sdhB, GS400_14660), as in step 8 of module M00009.
Step 7: Succinate <=> Succinyl-CoA. Reaction R00405 (sucD, sucC), as in step 7 of module M00009.
Step 8: Succinyl-CoA <=> 2-Oxoglutarate. Reaction R01197 (GS400_09580, GS400_09585), as in the alternative to steps 4-5 of module M00009.
Step 9: 2-Oxoglutarate <=> Isocitrate. Reaction R00267 (GS400_14895), as in step 3 of module M00009.
Step 10: Isocitrate => cis-Aconitate. Reaction R01900 (GS400_07290, acnA), as in step 2 of module M00009.
Step 11: cis-Aconitate => Citrate. Reaction R01325 (GS400_07290, acnA), as in step 2 of module M00009.
Step 12: Citrate => (3S)-Citryl-CoA. Reaction R01322. No gene is listed for this step.
Step 13: (3S)-Citryl-CoA => Oxaloacetate + Acetyl-CoA. Reaction R00354. No gene is listed for this step.

Semi-phosphorylative Entner-Doudoroff pathway, gluconate => glycerate-3P (module M00308, partly present):
Step 1: D-Gluconic acid => 2-Dehydro-3-deoxy-D-gluconate. Reaction R01538. No gene is listed for this step.
Step 2: 2-Dehydro-3-deoxy-D-gluconate => 2-Dehydro-3-deoxy-6-phospho-D-gluconate. ATP + 2-Dehydro-3-deoxy-D-gluconate <=> ADP + 2-Dehydro-3-deoxy-6-phospho-D-gluconate (R01541, EC 2.7.1.45). Catalysed by 2-dehydro-3-deoxygluconokinase: GS400_13750.
Step 3: 2-Dehydro-3-deoxy-6-phospho-D-gluconate <=> D-Glyceraldehyde 3-phosphate + Pyruvate (R05605, EC 4.1.2.14). Catalysed by 2-dehydro-3-deoxyphosphogluconate aldolase / (4S)-4-hydroxy-2-oxoglutarate aldolase: eda (GS400_13745).
Step 4: D-Glyceraldehyde 3-phosphate <=> 3-Phospho-D-glyceroyl phosphate. Reaction R01061 (gap, GS400_14835), as in step 6 of module M00001. Alternatively: Reaction R01063 (GS400_14835), as in step 6 of module M00001.
Step 5: 3-Phospho-D-glyceroyl phosphate <=> 3-Phospho-D-glycerate. Reaction R01512 (pgk), as in step 7 of module M00001.

Propanoyl-CoA metabolism, propanoyl-CoA => succinyl-CoA (module M00741, partly present):
Step 1: Propanoyl-CoA => (S)-Methylmalonyl-CoA. ATP + Propanoyl-CoA + HCO3- <=> ADP + Orthophosphate + (S)-Methylmalonyl-CoA (R01859, EC 6.4.1.3). Catalysed by propionyl-CoA carboxylase beta subunit: GS400_11720.
Step 2: (S)-Methylmalonyl-CoA => (R)-Methylmalonyl-CoA. (R)-Methylmalonyl-CoA <=> (S)-Methylmalonyl-CoA (R02765, EC 5.1.99.1). Catalysed by methylmalonyl-CoA/ethylmalonyl-CoA epimerase: GS400_10195.
Step 3: (R)-Methylmalonyl-CoA <=> Succinyl-CoA (R00833, EC 5.4.99.2). Catalysed by methylmalonyl-CoA mutase, N-terminal domain: GS400_11730; methylmalonyl-CoA mutase, C-terminal domain: mce (GS400_11725).

Further reactions:
- Acetyl-CoA => Malonyl-CoA. ATP + Acetyl-CoA + HCO3- <=> ADP + Orthophosphate + Malonyl-CoA (R00742, EC 6.4.1.2). Catalysed by acetyl-CoA carboxylase, biotin carboxylase subunit: GS400_09920, accC (GS400_13155); acetyl-CoA carboxylase carboxyl transferase subunit alpha: accA (GS400_14925); acetyl-CoA carboxylase carboxyl transferase subunit beta: GS400_14930; acetyl-CoA carboxylase biotin carboxyl carrier protein: GS400_09925, accB (GS400_13160).
- Crotonoyl-CoA <=> (S)-3-Hydroxybutanoyl-CoA. (S)-3-Hydroxybutanoyl-CoA <=> Crotonoyl-CoA + H2O (R03026, EC 4.2.1.150). Catalysed by short-chain-enoyl-CoA hydratase: GS400_09935, GS400_12160.
- (S)-3-Hydroxybutanoyl-CoA <=> Acetoacetyl-CoA. (S)-3-Hydroxybutanoyl-CoA + NAD+ <=> Acetoacetyl-CoA + NADH + H+ (R01975, EC 1.1.1.35). Catalysed by 3-hydroxyacyl-CoA dehydrogenase: GS400_16120.
- Acetoacetyl-CoA <=> Acetyl-CoA. 2 Acetyl-CoA <=> CoA + Acetoacetyl-CoA (R00238, EC 2.3.1.9). Catalysed by acetyl-CoA C-acetyltransferase: GS400_05540, GS400_18345.
- (R)-3-Hydroxybutanoyl-CoA <=> Crotonoyl-CoA. (R)-3-Hydroxybutanoyl-CoA <=> Crotonoyl-CoA + H2O (R03027, EC 4.2.1.55). Catalysed by 3-hydroxybutyryl-CoA dehydratase: GS400_14885.
- (2S)-Ethylmalonyl-CoA <=> (2R)-Ethylmalonyl-CoA (R09979, EC 5.1.99.1). Catalysed by methylmalonyl-CoA/ethylmalonyl-CoA epimerase: GS400_10195.
- Hydrogen peroxide => Oxygen. 2 Hydrogen peroxide <=> Oxygen + 2 H2O (R00009, EC 1.11.1.6). Catalysed by catalase: GS400_15385.
- Glycine => L-Serine. 5,10-Methylenetetrahydrofolate + Glycine + H2O <=> Tetrahydrofolate + L-Serine (R00945, EC 2.1.2.1). Catalysed by glycine hydroxymethyltransferase: GS400_18075.
- (S)-Malate <=> Pyruvate. (S)-Malate + NAD+ <=> Pyruvate + CO2 + NADH + H+ (R00214, EC 1.1.1.38). Catalysed by malate dehydrogenase (oxaloacetate-decarboxylating): GS400_14940, GS400_19785.
- Acetate => Acetyl-CoA. ATP + Acetate + CoA <=> AMP + Diphosphate + Acetyl-CoA (R00235, EC 6.2.1.1). Catalysed by acetyl-CoA synthetase: acsA (GS400_00150), GS400_03010, GS400_09960.
- Formate + Tetrahydrofolate => 10-Formyltetrahydrofolate. Tetrahydrofolate + Formate + ATP <=> ADP + Orthophosphate + 10-Formyltetrahydrofolate (R00943, EC 6.3.4.3). Catalysed by formate--tetrahydrofolate ligase: GS400_10640.
- 10-Formyltetrahydrofolate => 5,10-Methenyltetrahydrofolate. 5,10-Methenyltetrahydrofolate + H2O <=> 10-Formyltetrahydrofolate + H+ (R01655, EC 3.5.4.9). Catalysed by methylenetetrahydrofolate dehydrogenase (NADP+) / methenyltetrahydrofolate cyclohydrolase: folD (GS400_13140).
- 5,10-Methenyltetrahydrofolate => 5,10-Methylenetetrahydrofolate. 5,10-Methylenetetrahydrofolate + NADP+ <=> 5,10-Methenyltetrahydrofolate + NADPH (R01220, EC 1.5.1.5). Catalysed by methylenetetrahydrofolate dehydrogenase (NADP+) / methenyltetrahydrofolate cyclohydrolase: folD.
- Propanoyl-CoA => Propenoyl-CoA. Electron-transferring flavoprotein + Propanoyl-CoA <=> Reduced electron-transferring flavoprotein + Propenoyl-CoA (R04432, EC 1.3.8.1). Catalysed by butyryl-CoA dehydrogenase: GS400_18330.
- 3-Oxopropanoate => Acetyl-CoA. 3-Oxopropanoate + CoA + NAD+ <=> Acetyl-CoA + CO2 + NADH + H+ (R00705, EC 1.2.1.18, 1.2.1.27). Catalysed by malonate-semialdehyde dehydrogenase (acetylating) / methylmalonate-semialdehyde dehydrogenase: mmsA (GS400_06465).
- 3-Oxopropanoate => Acetyl-CoA. 3-Oxopropanoate + CoA + NADP+ <=> Acetyl-CoA + CO2 + NADPH + H+ (R00706, EC 1.2.1.18). Catalysed by malonate-semialdehyde dehydrogenase (acetylating) / methylmalonate-semialdehyde dehydrogenase: mmsA.
- D-arabino-Hex-3-ulose 6-phosphate <=> D-Fructose 6-phosphate (R05339, EC 5.3.1.27). Catalysed by 6-phospho-3-hexuloisomerase: GS400_02165.
- Oxaloacetate => Phosphoenolpyruvate. ATP + Oxaloacetate <=> ADP + Phosphoenolpyruvate + CO2 (R00341, EC 4.1.1.49). Catalysed by phosphoenolpyruvate carboxykinase (ATP): pckA (GS400_15470).
- D-Ribose 5-phosphate <=> 5-Phospho-alpha-D-ribose 1-diphosphate. ATP + D-Ribose 5-phosphate <=> AMP + 5-Phospho-alpha-D-ribose 1-diphosphate (R01049, EC 2.7.6.1). Catalysed by ribose-phosphate pyrophosphokinase: GS400_00365, GS400_06420.
- (Z)-But-2-ene-1,2,3-tricarboxylate <=> (2S,3R)-3-Hydroxybutane-1,2,3-tricarboxylate. (2S,3R)-3-Hydroxybutane-1,2,3-tricarboxylate <=> (Z)-But-2-ene-1,2,3-tricarboxylate + H2O (R04425, EC 4.2.1.99). Catalysed by aconitate hydratase A / 2-methylisocitrate dehydratase: acnA.
- Pyruvate => Acetyl-CoA. Pyruvate + CoA + NAD+ <=> Acetyl-CoA + CO2 + NADH + H+ (R00209, EC 1.2.1.104). Catalysed by pyruvate dehydrogenase E1 component subunit alpha: pdhA (GS400_08310); pyruvate dehydrogenase E1 component subunit beta: GS400_08315; dihydrolipoyl dehydrogenase: lpdA; pyruvate dehydrogenase E2 component (dihydrolipoyllysine-residue acetyltransferase): GS400_08320.
- Butanoyl-CoA => Crotonoyl-CoA. Butanoyl-CoA + FAD <=> FADH2 + Crotonoyl-CoA (R01175, EC 1.3.8.1). Catalysed by butyryl-CoA dehydrogenase: GS400_18330.
- (S)-3-Hydroxybutanoyl-CoA <=> Acetoacetyl-CoA. (S)-3-Hydroxybutanoyl-CoA + NADP+ <=> Acetoacetyl-CoA + NADPH + H+ (R01976, EC 1.1.1.157). Catalysed by 3-hydroxybutyryl-CoA dehydrogenase: GS400_04260, GS400_12170, GS400_18340.
- D-Glyceraldehyde 3-phosphate => 3-Phospho-D-glycerate. D-Glyceraldehyde 3-phosphate + NADP+ + H2O <=> 3-Phospho-D-glycerate + NADPH + H+ (R01058, EC 1.2.1.9). Catalysed by glyceraldehyde-3-phosphate dehydrogenase (NADP+): GS400_11455.
- 2-Oxoglutarate => Succinyl-CoA. 2-Oxoglutarate + CoA + NAD+ <=> Succinyl-CoA + CO2 + NADH + H+ (R08549, EC 1.2.1.105). Catalysed by 2-oxoglutarate dehydrogenase E1 component: GS400_03655; dihydrolipoyl dehydrogenase: lpdA; 2-oxoglutarate dehydrogenase E2 component (dihydrolipoamide succinyltransferase): odhB.
- alpha-D-Glucose 6-phosphate <=> beta-D-Fructose 6-phosphate (R02740, EC 5.3.1.9). Catalysed by glucose-6-phosphate isomerase: GS400_15780.
- L-Serine => Ammonia + Pyruvate. L-Serine <=> Pyruvate + Ammonia (R00220, EC 4.3.1.17, 4.3.1.19). Catalysed by L-serine dehydratase: sdaAB (GS400_08975), sdaAA (GS400_08980); threonine dehydratase: ilvA (GS400_03575).
- Formate => CO2. Formate + NAD+ <=> H+ + CO2 + NADH (R00519, EC 1.17.1.9). Catalysed by formate dehydrogenase major subunit: GS400_07655.

Modules complete in this genome:
- Serine biosynthesis, glycerate-3P => serine (M00020)
- Cysteine biosynthesis, serine => cysteine (M00021)
- Citrate cycle, first carbon oxidation, oxaloacetate => 2-oxoglutarate (M00010)
- Citrate cycle, second carbon oxidation, 2-oxoglutarate => oxaloacetate (M00011)
- Glyoxylate cycle (M00012)
- Glycolysis, core module involving three-carbon compounds (M00002)
- PRPP biosynthesis, ribose-5P => PRPP (M00005)
- Glycolysis (Embden-Meyerhof pathway), glucose => pyruvate (M00001)
- Pentose phosphate pathway, non-oxidative phase, fructose-6P => ribose-5P (M00007)
- Citrate cycle (TCA cycle, Krebs cycle) (M00009)
- Glycine cleavage system (M00621)
- Phosphate acetyltransferase-acetate kinase pathway, acetyl-CoA => acetate (M00579)
- Pyruvate oxidation, pyruvate => acetyl-CoA (M00307)
